A KEGG organism pathway
Organism: Burkholderia cenocepacia DDS 22E-1 (Prokaryotes > Bacteria > Betaproteobacteria > Burkholderia)
Projected from a reference pathway through KEGG orthologs, so not all of it need apply to this organism.

[Reactions]
  L-Tyrosine => L-Tyrosyl-tRNA(Tyr). ATP + L-Tyrosine + tRNA(Tyr) <=> AMP + Diphosphate + L-Tyrosyl-tRNA(Tyr) (R02918, EC 6.1.1.1). Catalysed by tyrosyl-tRNA synthetase: tyrS (DM39_492).
  L-Alanine => L-Alanyl-tRNA. ATP + L-Alanine + tRNA(Ala) <=> AMP + Diphosphate + L-Alanyl-tRNA (R03038, EC 6.1.1.7). Catalysed by alanyl-tRNA synthetase: alaS (DM39_1303).
  L-Arginine => L-Arginyl-tRNA(Arg). ATP + L-Arginine + tRNA(Arg) <=> AMP + Diphosphate + L-Arginyl-tRNA(Arg) (R03646, EC 6.1.1.19). Catalysed by arginyl-tRNA synthetase: argS (DM39_3007).
  L-Asparaginyl-tRNA(Asn) => L-Aspartyl-tRNA(Asn). L-Asparaginyl-tRNA(Asn) + L-Glutamate + Orthophosphate + ADP <=> L-Aspartyl-tRNA(Asn) + L-Glutamine + ATP + H2O (R04212, EC 6.3.5.6). Catalysed by aspartyl-tRNA(Asn)/glutamyl-tRNA(Gln) amidotransferase subunit A: DM39_1242, gatA (DM39_3207), DM39_858, DM39_6088, DM39_6574; aspartyl-tRNA(Asn)/glutamyl-tRNA(Gln) amidotransferase subunit B: gatB (DM39_3206); aspartyl-tRNA(Asn)/glutamyl-tRNA(Gln) amidotransferase subunit C: gatC (DM39_3208).
  L-Cysteine => L-Cysteinyl-tRNA(Cys). ATP + L-Cysteine + tRNA(Cys) <=> AMP + Diphosphate + L-Cysteinyl-tRNA(Cys) (R03650, EC 6.1.1.16). Catalysed by cysteinyl-tRNA synthetase: cysS (DM39_2154), cysS (DM39_6666).
  L-Glutamine => Glutaminyl-tRNA. ATP + L-Glutamine + tRNA(Gln) <=> AMP + Diphosphate + Glutaminyl-tRNA (R03652, EC 6.1.1.18). Catalysed by glutaminyl-tRNA synthetase: glnS (DM39_1299).
  Glutaminyl-tRNA => L-Glutamyl-tRNA(Gln). Glutaminyl-tRNA + L-Glutamate + Orthophosphate + ADP <=> L-Glutamyl-tRNA(Gln) + L-Glutamine + ATP + H2O (R03905, EC 6.3.5.7). Catalysed by aspartyl-tRNA(Asn)/glutamyl-tRNA(Gln) amidotransferase subunit A: DM39_1242, gatA, DM39_858, DM39_6088, DM39_6574; aspartyl-tRNA(Asn)/glutamyl-tRNA(Gln) amidotransferase subunit B: gatB; aspartyl-tRNA(Asn)/glutamyl-tRNA(Gln) amidotransferase subunit C: gatC.
  Glycine => Glycyl-tRNA(Gly). ATP + Glycine + tRNA(Gly) <=> AMP + Diphosphate + Glycyl-tRNA(Gly) (R03654, EC 6.1.1.14). Catalysed by glycyl-tRNA synthetase alpha chain: glyQ (DM39_2792); glycyl-tRNA synthetase beta chain: glyS (DM39_2793).
  L-Histidine => L-Histidyl-tRNA(His). ATP + L-Histidine + tRNA(His) <=> AMP + Diphosphate + L-Histidyl-tRNA(His) (R03655, EC 6.1.1.21). Catalysed by histidyl-tRNA synthetase: hisS (DM39_1773).
  L-Isoleucine => L-Isoleucyl-tRNA(Ile). ATP + L-Isoleucine + tRNA(Ile) <=> AMP + Diphosphate + L-Isoleucyl-tRNA(Ile) (R03656, EC 6.1.1.5). Catalysed by isoleucyl-tRNA synthetase: ileS (DM39_2598).
  L-Leucine => L-Leucyl-tRNA. ATP + L-Leucine + tRNA(Leu) <=> AMP + Diphosphate + L-Leucyl-tRNA (R03657, EC 6.1.1.4). Catalysed by leucyl-tRNA synthetase: leuS (DM39_462).
  L-Lysine => L-Lysyl-tRNA. ATP + L-Lysine + tRNA(Lys) <=> AMP + Diphosphate + L-Lysyl-tRNA (R03658, EC 6.1.1.6). Catalysed by lysyl-tRNA synthetase, class II: lysS (DM39_2191).
  L-Methionine => L-Methionyl-tRNA. ATP + L-Methionine + tRNA(Met) <=> AMP + Diphosphate + L-Methionyl-tRNA (R03659, EC 6.1.1.10). Catalysed by methionyl-tRNA synthetase: metG (DM39_2522).
  L-Methionyl-tRNA + 10-Formyltetrahydrofolate <=> Tetrahydrofolate + N-Formylmethionyl-tRNA (R03940, EC 2.1.2.9). Catalysed by methionyl-tRNA formyltransferase: fmt (DM39_3226), DM39_1823.
  L-Phenylalanine => L-Phenylalanyl-tRNA(Phe). ATP + L-Phenylalanine + tRNA(Phe) <=> AMP + Diphosphate + L-Phenylalanyl-tRNA(Phe) (R03660, EC 6.1.1.20). Catalysed by phenylalanyl-tRNA synthetase alpha chain: pheS (DM39_1369); phenylalanyl-tRNA synthetase beta chain: pheT (DM39_1370).
  L-Proline => L-Prolyl-tRNA(Pro). ATP + L-Proline + tRNA(Pro) <=> AMP + Diphosphate + L-Prolyl-tRNA(Pro) (R03661, EC 6.1.1.15). Catalysed by prolyl-tRNA synthetase: proS (DM39_401).
  L-Serine => L-Seryl-tRNA(Ser). ATP + L-Serine + tRNA(Ser) <=> AMP + Diphosphate + L-Seryl-tRNA(Ser) (R03662, EC 6.1.1.11). Catalysed by seryl-tRNA synthetase: serS (DM39_805).
  L-Threonine => L-Threonyl-tRNA(Thr). ATP + L-Threonine + tRNA(Thr) <=> AMP + Diphosphate + L-Threonyl-tRNA(Thr) (R03663, EC 6.1.1.3). Catalysed by threonyl-tRNA synthetase: thrS (DM39_1365), thrS (DM39_4891).
  L-Tryptophan => L-Tryptophanyl-tRNA(Trp). ATP + L-Tryptophan + tRNA(Trp) <=> AMP + Diphosphate + L-Tryptophanyl-tRNA(Trp) (R03664, EC 6.1.1.2). Catalysed by tryptophanyl-tRNA synthetase: trpS (DM39_2170), trpS (DM39_6967).
  L-Valine => L-Valyl-tRNA(Val). ATP + L-Valine + tRNA(Val) <=> AMP + Diphosphate + L-Valyl-tRNA(Val) (R03665, EC 6.1.1.9). Catalysed by valyl-tRNA synthetase: valS (DM39_1334).
  L-Aspartate => L-Aspartyl-tRNA(Asp). tRNA(Asp) + L-Aspartate + ATP <=> L-Aspartyl-tRNA(Asp) + Diphosphate + AMP (R05577, EC 6.1.1.12). Catalysed by aspartyl-tRNA synthetase: aspS (DM39_2816).
  L-Glutamate => L-Glutamyl-tRNA(Glu). tRNA(Glu) + L-Glutamate + ATP <=> L-Glutamyl-tRNA(Glu) + Diphosphate + AMP (R05578, EC 6.1.1.17). Catalysed by glutamyl-tRNA synthetase: gltX (DM39_2126).
  L-Serine => L-Seryl-tRNA(Sec). ATP + L-Serine + tRNA(Sec) <=> AMP + Diphosphate + L-Seryl-tRNA(Sec) (R08218, EC 6.1.1.11). Catalysed by seryl-tRNA synthetase: serS.
  L-Seryl-tRNA(Sec) => L-Selenocysteinyl-tRNA(Sec). L-Seryl-tRNA(Sec) + Selenophosphoric acid <=> L-Selenocysteinyl-tRNA(Sec) + Orthophosphate (R08219, EC 2.9.1.1). Catalysed by L-seryl-tRNA(Ser) seleniumtransferase: selA (DM39_3934).

[Other genes on the map]
  DM39_98: tRNA-Ala [K14218]
  DM39_2125: tRNA-Ala [K14218]
  DM39_139: tRNA-Ala [K14218]
  DM39_5348: tRNA-Ala [K14218]
  DM39_3283: tRNA-Ala [K14218]
  DM39_6795: tRNA-Ala [K14218]
  DM39_2314: tRNA-Ala [K14218]
  DM39_356: tRNA-Ala [K14218]
  DM39_39: tRNA-Arg [K14219]
  DM39_2473: tRNA-Arg [K14219]
  DM39_832: tRNA-Arg [K14219]
  DM39_834: tRNA-Arg [K14219]
  DM39_833: tRNA-Arg [K14219]
  DM39_1200: tRNA-Arg [K14219]
  DM39_936: tRNA-Asn [K14220]
  DM39_937: tRNA-Asn [K14220]
  DM39_2121: tRNA-Asp [K14221]
  DM39_2123: tRNA-Asp [K14221]
  DM39_1889: tRNA-Asp [K14221]
  DM39_2119: tRNA-Asp [K14221]
  DM39_987: tRNA-Cys [K14222]
  DM39_2894: tRNA-Gln [K14223]
  DM39_2120: tRNA-Glu [K14224]
  DM39_2122: tRNA-Glu [K14224]
  DM39_2124: tRNA-Glu [K14224]
  DM39_733: tRNA-Gly [K14225]
  DM39_983: tRNA-Gly [K14225]
  DM39_984: tRNA-Gly [K14225]
  DM39_985: tRNA-Gly [K14225]
  DM39_146: tRNA-Gly [K14225]
  DM39_1477: tRNA-His [K14226]
  DM39_138: tRNA-Ile [K14227]
  DM39_6794: tRNA-Ile [K14227]
  DM39_3284: tRNA-Ile [K14227]
  DM39_2315: tRNA-Ile [K14227]
  DM39_5347: tRNA-Ile [K14227]
  DM39_355: tRNA-Ile [K14227]
  DM39_2566: tRNA-Leu [K14228]
  DM39_2350: tRNA-Leu [K14228]
  DM39_5615: tRNA-Leu [K14228]
  DM39_1436: tRNA-Leu [K14228]
  DM39_1448: tRNA-Leu [K14228]
  DM39_1440: tRNA-Leu [K14228]
  DM39_1904: tRNA-Leu [K14228]
  DM39_3235: tRNA-Lys [K14229]
  DM39_605: tRNA-Lys [K14229]
  DM39_1465: tRNA-Met [K14230]
  DM39_2411: tRNA-Met [K14230]
  DM39_2217: tRNA-Met [K14230]
  DM39_2743: tRNA-Met [K14230]
  DM39_4259: tRNA-Met [K14230]
  DM39_3219: tRNA-Phe [K14231]
  DM39_393: tRNA-Pro [K14232]
  DM39_1375: tRNA-Pro [K14232]
  DM39_1189: tRNA-Pro [K14232]
  DM39_2149: tRNA-Ser [K14233]
  DM39_824: tRNA-Ser [K14233]
  DM39_806: tRNA-Ser [K14233]
  DM39_2282: tRNA-Ser [K14233]
  DM39_263: tRNA-Thr [K14234]
  DM39_147: tRNA-Thr [K14234]
  DM39_848: tRNA-Thr [K14234]
  DM39_149: tRNA-Trp [K14235]
  DM39_145: tRNA-Tyr [K14236]
  DM39_2240: tRNA-Val [K14237]
  DM39_1364: tRNA-Val [K14237]
  DM39_3294: tRNA-Val [K14237]
  DM39_1890: tRNA-Val [K14237]

Name of this pathway: Aminoacyl-tRNA biosynthesis - Burkholderia cenocepacia DDS 22E-1
KEGG pathway bcen00970
Class: Genetic Information Processing > Translation
